L-glutamine biosynthesis III in an organism or community that the file does not name
Subsystem of Fischerella-sp-NIES-3754 (paromita98/RECONSTRUCTION-OF-GENOME-SCALE-METABOLIC-MODEL), a genome-scale metabolic model of an organism or community that the file does not name. It holds 20 reactions and 5 genes.

- Phosphate + Pyruvate + ATP => PPi + 2 H+ + AMP + Phosphoenolpyruvate in the cytosol. ATP:pyruvate,phosphate phosphotransferase (EC 2.7.9.1), no gene assigned.
- H2O + CO2 + Phosphoenolpyruvate => Phosphate + H+ + Oxaloacetate in the cytosol. phosphate:oxaloacetate carboxy-lyase (adding phosphate;phosphoenolpyruvate-forming) (EC 4.1.1.31), encoded by NZ_AP017305_1_5097998_5094939.
- H2O + Acetyl-CoA + Oxaloacetate => H+ + CoA + Citrate in the cytosol. acetyl-CoA:oxaloacetate C-acetyltransferase (thioester-hydrolysing) (EC 2.3.3.3, 2.3.3.16, 2.3.3.1, 4.1.3.7), encoded by NZ_AP017305_1_3437425_3436340.
- Citrate <=> Isocitrate in the cytosol. citrate hydroxymutase (EC 4.2.1.3, 4.2.1.4), encoded by NZ_AP017305_1_3653534_3656254.
- NADP + Isocitrate => CO2 + 2-Oxoglutarate + NADPH in the cytosol. Isocitrate:NADP+ oxidoreductase (decarboxylating) (EC 1.1.1.42), encoded by NZ_AP017305_1_4378987_4380390.
- 2 H+ + 2-Oxoglutarate + L-Glutamine + 2 Reducedferredoxin => 2 L-Glutamate + 2 Oxidizedferredoxin in the cytosol. L-Glutamate:ferredoxin oxidoreductase (transaminating) (EC 1.4.7.1), encoded by NZ_AP017305_1_208326_212876.
- NAD + Isocitrate => CO2 + NADH + 2-Oxoglutarate in the cytosol. Isocitrate:NAD+ oxidoreductase (decarboxylating) (EC 1.1.1.286, 1.1.1.41), no gene assigned.
- NADP + Isocitrate <=> H+ + NADPH + Oxalosuccinate in the cytosol. Isocitrate:NADP+ oxidoreductase (decarboxylating) (EC 1.1.1.42), encoded by NZ_AP017305_1_4378987_4380390.
- H+ + Oxalosuccinate => CO2 + 2-Oxoglutarate in the cytosol. oxalosuccinate carboxy-lyase (2-oxoglutarate-forming) (EC 1.1.1.42), encoded by NZ_AP017305_1_4378987_4380390.
- NADP + D-threo-Isocitric acid <=> H+ + NADPH + Oxalosuccinate in the cytosol. Isocitrate:NADP+ oxidoreductase (EC 1.1.1.42), encoded by NZ_AP017305_1_4378987_4380390.
- NADP + D-erythro-Isocitric acid <=> H+ + NADPH + Oxalosuccinate in the cytosol. Isocitrate:NADP+ oxidoreductase (EC 1.1.1.42), encoded by NZ_AP017305_1_4378987_4380390.
- Isocitrate <=> H2O + cis-Aconitate in the cytosol. isocitrate hydro-lyase (cis-aconitate-forming) (EC 4.2.1.3, 4.2.1.4), encoded by NZ_AP017305_1_3653534_3656254.
- Citrate <=> H2O + cis-Aconitate in the cytosol. citrate hydro-lyase (cis-aconitate-forming) (EC 4.2.1.3, 4.2.1.4), encoded by NZ_AP017305_1_3653534_3656254.
- D-threo-Isocitric acid <=> H2O + cis-Aconitate in the cytosol. isocitrate hydro-lyase (cis-aconitate-forming) (EC 4.2.1.3, 4.2.1.4), encoded by NZ_AP017305_1_3653534_3656254.
- D-erythro-Isocitric acid <=> H2O + cis-Aconitate in the cytosol. isocitrate hydro-lyase (cis-aconitate-forming) (EC 4.2.1.3, 4.2.1.4), encoded by NZ_AP017305_1_3653534_3656254.
- Citrate <=> D-threo-Isocitric acid in the cytosol. citrate hydroxymutase (EC 4.2.1.3, 4.2.1.4), encoded by NZ_AP017305_1_3653534_3656254.
- NADP + D-threo-Isocitric acid => CO2 + 2-Oxoglutarate + NADPH in the cytosol. Isocitrate:NADP+ oxidoreductase (decarboxylating) (EC 1.1.1.42), encoded by NZ_AP017305_1_4378987_4380390.
- NAD + D-threo-Isocitric acid => CO2 + NADH + 2-Oxoglutarate in the cytosol. isocitrate dehydrogenase (NAD+) (EC 1.1.1.286, 1.1.1.41), no gene assigned.
- Citrate <=> D-erythro-Isocitric acid in the cytosol. citrate hydroxymutase (EC 4.2.1.3, 4.2.1.4), encoded by NZ_AP017305_1_3653534_3656254.
- NADP + D-erythro-Isocitric acid => CO2 + 2-Oxoglutarate + NADPH in the cytosol. Isocitrate:NADP+ oxidoreductase (decarboxylating) (EC 1.1.1.42), encoded by NZ_AP017305_1_4378987_4380390.

Genes: NZ_AP017305_1_4378987_4380390, NZ_AP017305_1_5097998_5094939, NZ_AP017305_1_3437425_3436340, NZ_AP017305_1_3653534_3656254, NZ_AP017305_1_208326_212876